E. coli iJR904 (bioasp/meneco-pp): genome-scale metabolic model of an organism or community that the file does not name
File 3084.sbml in the GitHub repository bioasp/meneco-pp.

The model has 965 reactions, 904 metabolites and 0 genes. Metabolites by compartment: cytosol 618, boundary 143, extraorganism 143.
The model file names no subsystems; reactions are grouped by the subsystem or pathway that their identifiers have in BiGG, VMH, KEGG or MetaCyc, so a group may be only a fragment of its pathway.

Subsystems (reactions, genes):
- Exchange/demand reaction: 124, 0
- Cofactor and Prosthetic Group Biosynthesis: 112, 0
- Alternate Carbon Metabolism: 111, 0
- Transport: 78, 0
- Nucleotide Salvage Pathway: 76, 0
- Transport, extracellular: 74, 0
- Cell Envelope Biosynthesis: 46, 0
- Arginine and proline metabolism: 40, 0
- Oxidative Phosphorylation: 34, 0
- Purine and Pyrimidine Biosynthesis: 20, 0
- Membrane Lipid Metabolism: 19, 0
- Lipopolysaccharide Biosynthesis / Recycling: 18, 0
- Tyrosine, Tryptophan, and Phenylalanine Metabolism: 16, 0
- Glycolysis / Gluconeogenesis: 16, 0
- Reactions with no subsystem: 15, 0
- Citric Acid Cycle: 12, 0
- Threonine and Lysine Metabolism: 11, 0
- Valine, leucine, and isoleucine metabolism: 10, 0
- Histidine metabolism: 9, 0
- Exchange and demand reactions: 9, 0
- Pyruvate metabolism: 8, 0
- Methionine Metabolism: 8, 0
- Pentose phosphate pathway: 8, 0
- Alanine and Aspartate Metabolism: 7, 0
- Putative Transporters: 6, 0
- Folate Metabolism: 6, 0
- Anaplerotic Reactions: 6, 0
- Glycine and Serine Metabolism: 6, 0
- Cysteine Metabolism: 5, 0
- Glycerophospholipid metabolism: 5, 0
- Glutamate metabolism: 4, 0
- ATP-driven transport: 3, 0
- Fatty Acid Metabolism: 3, 0
- Glycine, serine, alanine, and threonine metabolism: 3, 0
- Glyoxylate Metabolism: 3, 0
- Nitrogen metabolism: 2, 0
- ROS Detoxification: 2, 0
- Methylglyoxal Metabolism: 2, 0
- Alternate Carbon: 1, 0
- Purine catabolism: 1, 0
- Purine metabolism: 1, 0
- ARG transport: 1, 0
- Biomass and maintenance functions: 1, 0
- Glycine, serine and threonine metabolism: 1, 0
- Sulfite metabolism: 1, 0
- Secondary transporters: 1, 0
- Heme synthesis: 1, 0
- Galactose metabolism: 1, 0
- Butanoate metabolism: 1, 0
- Energy Metabolism: 1, 0
- Ubiquinone and other terpenoid-quinone biosynthesis: 1, 0
- Polyprenyl Metabolism: 1, 0
- Propanoate metabolism: 1, 0
- Oxidoreduction of electron transfer metabolites: 1, 0
- ORN transport: 1, 0
- Vitamin B6 metabolism: 1, 0
- Peptidoglycan Metabolism: 1, 0
- Purine synthesis: 1, 0
- Fructose and mannose metabolism: 1, 0
- PEP-dependent transporter: 1, 0
- Selenoamino acid metabolism: 1, 0
- SUCC transport: 1, 0
- FUM transport: 1, 0
- Thiamine metabolism: 1, 0
- Starch and sucrose metabolism: 1, 0
- Glyoxylate and dicarboxylate metabolism: 1, 0